Organism: Saccharomyces cerevisiae S288C
Source: YMDB

Proteins:
Probable 1-acyl-sn-glycerol-3-phosphate acyltransferase (SLC1, YDL052C, P33333); Glycerol-3-phosphate O-acyltransferase 1 (GPT1, YBL011W, P32784); Glycerol-3-phosphate O-acyltransferase 2 (GPT2, YKR067W, P36148); Lysophospholipid acyltransferase (ALE1, YOR175C, Q08548); CDP-diacylglycerol--glycerol-3-phosphate 3-phosphatidyltransferase (PGS1, YCL004W, P25578); Phosphatidate cytidylyltransferase (CDS1, YBR029C, P38221); Cardiolipin synthase (CRD1, YDL142C, Q07560); Lipase 5 (TGL5, YOR081C, Q12043); Lipase 4 (TGL4, YKR089C, P36165); Phosphatidylglycerophosphatase GEP4, mitochondrial (GEP4, YHR100C, P38812); Taz1p (N1NWI7); Cld1p (N1P9W4); Mitochondrial distribution and morphology protein 35 (MDM35, YKL053C-A, O60200); Mitochondrial distribution and morphology protein 10 (MDM10, YAL010C, P18409); Maintenance of mitochondrial morphology protein 1 (MMM1, YLL006W, P41800); Mitochondrial distribution and morphology protein 34 (MDM34, YGL219C, P53083); Phosphatidate cytidylyltransferase, mitochondrial (TAM41, YGR046W, P53230); Protein UPS1, mitochondrial (UPS1, YLR193C, Q05776); Lysophosphatidic acid:oleoyl-CoA acyltransferase 1 (LOA1, YPR139C, Q06508); Mitochondrial distribution and morphology protein 12 (MDM12, YOL009C, Q92328)

Metabolites:
Coenzyme A; Glycerol 3-phosphate; Pyrophosphate; LPA(16:0/0:0); Cytidine triphosphate; Palmityl-CoA; Dihydroxyacetone phosphate; Cytidine monophosphate; NADPH; NADP; hexadec-2-enoyl-CoA; palmitoyl-CoA; hydron; water; phosphate; PA(16:0/16:1(9Z)); CL(15:1(9Z)/16:1(9Z)/16:1(9Z)/23:1(11Z)); 1-MLCL(0:0/16:0/16:0/16:0); 2-MLCL(16:0/16:0/16:0/0:0); CDP-DG(15:1(9Z)/16:1(9Z)); CDP-DG(16:1(9Z)/23:1(11Z)); PA(15:1(9Z)/16:1(9Z)); PGP(15:1(9Z)/16:1(9Z)); PG(15:1(9Z)/16:1(9Z)); Glycerone phosphate

Reactions of these enzymes among the pathway's metabolites:
1. PA(15:1(9Z)/16:1(9Z)) + Hydrogen Ion + Cytidine triphosphate => Pyrophosphate + CDP-DG(15:1(9Z)/16:1(9Z)); enzyme: Phosphatidate cytidylyltransferase (CDS1), Phosphatidate cytidylyltransferase, mitochondrial (TAM41)
2. CDP-DG(15:1(9Z)/16:1(9Z)) + Glycerol 3-phosphate => PGP(15:1(9Z)/16:1(9Z)) + Hydrogen Ion + Cytidine monophosphate; enzyme: CDP-diacylglycerol--glycerol-3-phosphate 3-phosphatidyltransferase (PGS1)
3. PGP(15:1(9Z)/16:1(9Z)) + Water => Phosphate + PG(15:1(9Z)/16:1(9Z)); enzyme: Phosphatidylglycerophosphatase GEP4, mitochondrial (GEP4)
4. PG(15:1(9Z)/16:1(9Z)) + CDP-DG(16:1(9Z)/23:1(11Z)) => Cytidine monophosphate + Hydrogen Ion + CL(15:1(9Z)/16:1(9Z)/16:1(9Z)/23:1(11Z)); enzyme: Cardiolipin synthase (CRD1)
5. CL(15:1(9Z)/16:1(9Z)/16:1(9Z)/23:1(11Z)) => 1-MLCL(0:0/16:0/16:0/16:0); enzyme: Cld1p (N1P9W4)
6. 2-MLCL(16:0/16:0/16:0/0:0) => CL(15:1(9Z)/16:1(9Z)/16:1(9Z)/23:1(11Z)); enzyme: Taz1p (N1NWI7)

Pathway: Cardiolipin Biosynthesis CL(15:1(9Z)/16:1(9Z)/16:1(9Z)/23:1(11Z)) (PW012368)